Vitamin B6 metabolism in an organism or community that the file does not name
Subsystem of Photobacterium_sp_A22_bc66_testmultiplegenomes (TheMEMOLab/SalmonMicrobialGenomeAtlas_SMGA), a genome-scale metabolic model of an organism or community that the file does not name. It holds 14 reactions and 12 genes.

- D-Erythrose 4-phosphate + H2O + NAD+ <=> 4-Phospho-D-erythronate + 2 H+ + NADH in the cytosol. Erythrose 4-phosphate dehydrogenase (EC 1.2.1.72), encoded by Photobacterium_sp._A22_bc66__testmultiplegenomes.RAST.CDS.871.
- 4-Phospho-D-erythronate + NAD+ <=> H+ + NADH + 2-Oxo-3-hydroxy-4-phosphobutanoate in the cytosol. Erythronate 4-phosphate (4per) dehydrogenase (EC 1.1.1.290), encoded by Photobacterium_sp._A22_bc66__testmultiplegenomes.RAST.CDS.1300 or Photobacterium_sp._A22_bc66__testmultiplegenomes.RAST.CDS.1301.
- L-glutamate + 2-Oxo-3-hydroxy-4-phosphobutanoate <=> 2-Oxoglutarate + O-Phospho-4-hydroxy-L-threonine in the cytosol. O-Phospho-4-hydroxy-L-threonine:2-oxoglutarate aminotransferase (EC 2.6.1.52), encoded by Photobacterium_sp._A22_bc66__testmultiplegenomes.RAST.CDS.1505 or Photobacterium_sp._A22_bc66__testmultiplegenomes.RAST.CDS.1506.
- H2O + O-Phospho-4-hydroxy-L-threonine => 4-Hydroxy-L-threonine + phosphate in the cytosol. 4-Hydroxy-L-threonine synthase (EC 4.2.3, 4.2.3.1), encoded by Photobacterium_sp._A22_bc66__testmultiplegenomes.RAST.CDS.3441.
- NAD+ + O-Phospho-4-hydroxy-L-threonine <=> 2-Amino-3-oxo-4-phosphonooxybutyrate + H+ + NADH in the cytosol. NAD-dependent threonine 4-phosphate dehydrogenase, encoded by Photobacterium_sp._A22_bc66__testmultiplegenomes.RAST.CDS.39.
- NAD+ + O-Phospho-4-hydroxy-L-threonine <=> 3-Amino-2-oxopropyl phosphate + CO2 + NADH in the cytosol. 4-(phosphonooxy)threonine:NAD oxidoreductase, encoded by Photobacterium_sp._A22_bc66__testmultiplegenomes.RAST.CDS.39.
- 3-Amino-2-oxopropyl phosphate + 1-deoxy-D-xylulose 5-phosphate => 2 H2O + H+ + Pyridoxine 5-phosphate + phosphate in the cytosol. pyridoxine 5-phosphate synthase, encoded by Photobacterium_sp._A22_bc66__testmultiplegenomes.RAST.CDS.908.
- O2 + Pyridoxine 5-phosphate => Hydrogen peroxide + Pyridoxal 5-phosphate in the cytosol. Pyridoxine 5-Phosphate Oxidase, encoded by Photobacterium_sp._A22_bc66__testmultiplegenomes.RAST.CDS.4746 or Photobacterium_sp._A22_bc66__testmultiplegenomes.RAST.CDS.4745.
- H2O + Pyridoxal 5-phosphate => phosphate + Pyridoxal in the cytosol. Pyridoxal 5-Phosphate Phosphatase (EC 3.1.3.74), encoded by Photobacterium_sp._A22_bc66__testmultiplegenomes.RAST.CDS.453.
- ATP + Pyridoxal => ADP + H+ + Pyridoxal 5-phosphate in the cytosol. Pyridoxal Kinase (EC 2.7.1.35), encoded by Photobacterium_sp._A22_bc66__testmultiplegenomes.RAST.CDS.1429.
- NAD+ + Pyridoxine 5-phosphate => H+ + NADH + Pyridoxal 5-phosphate in the cytosol. pyridoxine 5-phosphate oxidase (anaerboic, no gene assigned.
- ATP + Pyridoxamine => ADP + H+ + Pyridoxamine 5-phosphate in the cytosol. Pyridoxamine Kinase (EC 2.7.1.35), encoded by Photobacterium_sp._A22_bc66__testmultiplegenomes.RAST.CDS.1429.
- H2O + O2 + Pyridoxamine 5-phosphate => Hydrogen peroxide + Ammonium + Pyridoxal 5-phosphate in the cytosol. Pyridoxamine 5-Phosphate Oxidase, encoded by Photobacterium_sp._A22_bc66__testmultiplegenomes.RAST.CDS.4746 or Photobacterium_sp._A22_bc66__testmultiplegenomes.RAST.CDS.4745.
- ATP + Pyridoxine => ADP + H+ + Pyridoxine 5-phosphate in the cytosol. Pyridoxine Kinase (EC 2.7.1.35), encoded by Photobacterium_sp._A22_bc66__testmultiplegenomes.RAST.CDS.1429.

Genes: Photobacterium_sp._A22_bc66__testmultiplegenomes.RAST.CDS.3441, Photobacterium_sp._A22_bc66__testmultiplegenomes.RAST.CDS.871, Photobacterium_sp._A22_bc66__testmultiplegenomes.RAST.CDS.1505, Photobacterium_sp._A22_bc66__testmultiplegenomes.RAST.CDS.1506, Photobacterium_sp._A22_bc66__testmultiplegenomes.RAST.CDS.4746, Photobacterium_sp._A22_bc66__testmultiplegenomes.RAST.CDS.4745, Photobacterium_sp._A22_bc66__testmultiplegenomes.RAST.CDS.908, Photobacterium_sp._A22_bc66__testmultiplegenomes.RAST.CDS.1300, Photobacterium_sp._A22_bc66__testmultiplegenomes.RAST.CDS.1301, Photobacterium_sp._A22_bc66__testmultiplegenomes.RAST.CDS.39, Photobacterium_sp._A22_bc66__testmultiplegenomes.RAST.CDS.1429, Photobacterium_sp._A22_bc66__testmultiplegenomes.RAST.CDS.453